Pathway: Fatty acid metabolism - Streptomyces subrutilus
KEGG pathway ssub01212
Organism: Streptomyces subrutilus (Prokaryotes > Bacteria > Actinomycetota > Streptomyces)
Derived from the reference map by orthology, which does not show that the pathway is active here.
Class: Pathway map

beta-Oxidation (module M00087, complete in this genome)
1. Palmitoyl-CoA => trans-Hexadec-2-enoyl-CoA. Palmitoyl-CoA + FAD <=> trans-Hexadec-2-enoyl-CoA + FADH2 (R01279, EC 1.3.3.6, 1.3.8.7, 1.3.8.8). Catalysed by acyl-CoA oxidase: CP968_32710; acyl-CoA dehydrogenase: CP968_26155, CP968_27970, CP968_33620; long-chain-acyl-CoA dehydrogenase: CP968_06565, CP968_21405.
2. trans-Hexadec-2-enoyl-CoA <=> (S)-3-Hydroxyhexadecanoyl-CoA. (S)-3-Hydroxyhexadecanoyl-CoA <=> trans-Hexadec-2-enoyl-CoA + H2O (R04738, EC 4.2.1.17). Catalysed by enoyl-CoA hydratase: CP968_10495; 3-hydroxyacyl-CoA dehydrogenase / enoyl-CoA hydratase / 3-hydroxybutyryl-CoA epimerase: CP968_06555.
3. (S)-3-Hydroxyhexadecanoyl-CoA <=> 3-Oxopalmitoyl-CoA. (S)-3-Hydroxyhexadecanoyl-CoA + NAD+ <=> 3-Oxopalmitoyl-CoA + NADH + H+ (R04737, EC 1.1.1.35). Catalysed by 3-hydroxyacyl-CoA dehydrogenase / enoyl-CoA hydratase / 3-hydroxybutyryl-CoA epimerase: CP968_06555.
4. 3-Oxopalmitoyl-CoA <=> Tetradecanoyl-CoA + Acetyl-CoA. Tetradecanoyl-CoA + Acetyl-CoA <=> CoA + 3-Oxopalmitoyl-CoA (R03991, EC 2.3.1.16). Catalysed by acetyl-CoA acyltransferase: CP968_23115, CP968_24635, CP968_08255, CP968_23270.
5. Tetradecanoyl-CoA => trans-Tetradec-2-enoyl-CoA. Tetradecanoyl-CoA + FAD <=> trans-Tetradec-2-enoyl-CoA + FADH2 (R03990, EC 1.3.3.6, 1.3.8.7, 1.3.8.8). Catalysed by acyl-CoA oxidase: CP968_32710; acyl-CoA dehydrogenase: CP968_26155, CP968_27970, CP968_33620; long-chain-acyl-CoA dehydrogenase: CP968_06565, CP968_21405.
6. trans-Tetradec-2-enoyl-CoA <=> (S)-3-Hydroxytetradecanoyl-CoA. (S)-3-Hydroxytetradecanoyl-CoA <=> trans-Tetradec-2-enoyl-CoA + H2O (R04740, EC 4.2.1.17). Catalysed by enoyl-CoA hydratase: CP968_10495; 3-hydroxyacyl-CoA dehydrogenase / enoyl-CoA hydratase / 3-hydroxybutyryl-CoA epimerase: CP968_06555.
7. (S)-3-Hydroxytetradecanoyl-CoA <=> 3-Oxotetradecanoyl-CoA. (S)-3-Hydroxytetradecanoyl-CoA + NAD+ <=> 3-Oxotetradecanoyl-CoA + NADH (R04739, EC 1.1.1.35). Catalysed by 3-hydroxyacyl-CoA dehydrogenase / enoyl-CoA hydratase / 3-hydroxybutyryl-CoA epimerase: CP968_06555.
8. 3-Oxotetradecanoyl-CoA <=> Lauroyl-CoA + Acetyl-CoA. Lauroyl-CoA + Acetyl-CoA <=> CoA + 3-Oxotetradecanoyl-CoA (R03858, EC 2.3.1.16). Catalysed by acetyl-CoA acyltransferase: CP968_23115, CP968_24635, CP968_08255, CP968_23270.
9. Lauroyl-CoA => 2-trans-Dodecenoyl-CoA. Lauroyl-CoA + FAD <=> 2-trans-Dodecenoyl-CoA + FADH2 (R03857, EC 1.3.3.6, 1.3.8.7, 1.3.8.8). Catalysed by acyl-CoA oxidase: CP968_32710; acyl-CoA dehydrogenase: CP968_26155, CP968_27970, CP968_33620; long-chain-acyl-CoA dehydrogenase: CP968_06565, CP968_21405.
10. 2-trans-Dodecenoyl-CoA <=> (S)-3-Hydroxydodecanoyl-CoA. (S)-3-Hydroxydodecanoyl-CoA <=> 2-trans-Dodecenoyl-CoA + H2O (R04170, EC 4.2.1.17). Catalysed by enoyl-CoA hydratase: CP968_10495; 3-hydroxyacyl-CoA dehydrogenase / enoyl-CoA hydratase / 3-hydroxybutyryl-CoA epimerase: CP968_06555.
11. (S)-3-Hydroxydodecanoyl-CoA <=> 3-Oxododecanoyl-CoA. (S)-3-Hydroxydodecanoyl-CoA + NAD+ <=> 3-Oxododecanoyl-CoA + NADH + H+ (R04741, EC 1.1.1.35). Catalysed by 3-hydroxyacyl-CoA dehydrogenase / enoyl-CoA hydratase / 3-hydroxybutyryl-CoA epimerase: CP968_06555.
12. 3-Oxododecanoyl-CoA <=> Decanoyl-CoA + Acetyl-CoA. Decanoyl-CoA + Acetyl-CoA <=> CoA + 3-Oxododecanoyl-CoA (R04742, EC 2.3.1.16). Catalysed by acetyl-CoA acyltransferase: CP968_23115, CP968_24635, CP968_08255, CP968_23270.
13. Decanoyl-CoA => trans-Dec-2-enoyl-CoA. Decanoyl-CoA + FAD <=> trans-Dec-2-enoyl-CoA + FADH2 (R04754, EC 1.3.3.6, 1.3.8.7, 1.3.8.8). Catalysed by acyl-CoA oxidase: CP968_32710; acyl-CoA dehydrogenase: CP968_26155, CP968_27970, CP968_33620; long-chain-acyl-CoA dehydrogenase: CP968_06565, CP968_21405.
14. trans-Dec-2-enoyl-CoA <=> (S)-Hydroxydecanoyl-CoA. (S)-Hydroxydecanoyl-CoA <=> trans-Dec-2-enoyl-CoA + H2O (R04744, EC 4.2.1.17). Catalysed by enoyl-CoA hydratase: CP968_10495; 3-hydroxyacyl-CoA dehydrogenase / enoyl-CoA hydratase / 3-hydroxybutyryl-CoA epimerase: CP968_06555.
15. (S)-Hydroxydecanoyl-CoA <=> 3-Oxodecanoyl-CoA. Reaction R04743. No gene is listed for this step.
16. 3-Oxodecanoyl-CoA <=> Octanoyl-CoA + Acetyl-CoA. Octanoyl-CoA + Acetyl-CoA <=> CoA + 3-Oxodecanoyl-CoA (R03778, EC 2.3.1.16). Catalysed by acetyl-CoA acyltransferase: CP968_23115, CP968_24635, CP968_08255, CP968_23270.
17. Octanoyl-CoA => trans-Oct-2-enoyl-CoA. Octanoyl-CoA + FAD <=> trans-Oct-2-enoyl-CoA + FADH2 (R03777, EC 1.3.3.6, 1.3.8.7, 1.3.8.8). Catalysed by acyl-CoA oxidase: CP968_32710; acyl-CoA dehydrogenase: CP968_26155, CP968_27970, CP968_33620; long-chain-acyl-CoA dehydrogenase: CP968_06565, CP968_21405.
18. trans-Oct-2-enoyl-CoA <=> (S)-3-Hydroxyoctanoyl-CoA. (S)-3-Hydroxyoctanoyl-CoA <=> trans-Oct-2-enoyl-CoA + H2O (R04746, EC 4.2.1.17). Catalysed by enoyl-CoA hydratase: CP968_10495; 3-hydroxyacyl-CoA dehydrogenase / enoyl-CoA hydratase / 3-hydroxybutyryl-CoA epimerase: CP968_06555.
19. (S)-3-Hydroxyoctanoyl-CoA <=> 3-Oxooctanoyl-CoA. (S)-3-Hydroxyoctanoyl-CoA + NAD+ <=> 3-Oxooctanoyl-CoA + NADH + H+ (R04745, EC 1.1.1.35). Catalysed by 3-hydroxyacyl-CoA dehydrogenase / enoyl-CoA hydratase / 3-hydroxybutyryl-CoA epimerase: CP968_06555.
20. 3-Oxooctanoyl-CoA <=> Hexanoyl-CoA + Acetyl-CoA. Hexanoyl-CoA + Acetyl-CoA <=> CoA + 3-Oxooctanoyl-CoA (R04747, EC 2.3.1.16). Catalysed by acetyl-CoA acyltransferase: CP968_23115, CP968_24635, CP968_08255, CP968_23270.
21. Hexanoyl-CoA => trans-Hex-2-enoyl-CoA. Hexanoyl-CoA + FAD <=> trans-Hex-2-enoyl-CoA + FADH2 (R04751, EC 1.3.3.6, 1.3.8.7, 1.3.8.8). Catalysed by acyl-CoA oxidase: CP968_32710; acyl-CoA dehydrogenase: CP968_26155, CP968_27970, CP968_33620; long-chain-acyl-CoA dehydrogenase: CP968_06565, CP968_21405.
22. trans-Hex-2-enoyl-CoA <=> (S)-Hydroxyhexanoyl-CoA. (S)-Hydroxyhexanoyl-CoA <=> trans-Hex-2-enoyl-CoA + H2O (R04749, EC 4.2.1.17). Catalysed by enoyl-CoA hydratase: CP968_10495; 3-hydroxyacyl-CoA dehydrogenase / enoyl-CoA hydratase / 3-hydroxybutyryl-CoA epimerase: CP968_06555.
23. (S)-Hydroxyhexanoyl-CoA <=> 3-Oxohexanoyl-CoA. (S)-Hydroxyhexanoyl-CoA + NAD+ <=> 3-Oxohexanoyl-CoA + NADH + H+ (R04748, EC 1.1.1.35). Catalysed by 3-hydroxyacyl-CoA dehydrogenase / enoyl-CoA hydratase / 3-hydroxybutyryl-CoA epimerase: CP968_06555.
24. 3-Oxohexanoyl-CoA <=> Butanoyl-CoA + Acetyl-CoA. Acetyl-CoA + Butanoyl-CoA <=> CoA + 3-Oxohexanoyl-CoA (R01177, EC 2.3.1.16, 2.3.1.9). Catalysed by acetyl-CoA C-acetyltransferase: CP968_06560, CP968_10780, CP968_20120, CP968_23115, CP968_24635, CP968_29960; acetyl-CoA acyltransferase: CP968_23115, CP968_24635, CP968_08255, CP968_23270.
25. Butanoyl-CoA <=> Crotonoyl-CoA. Butanoyl-CoA + FAD <=> FADH2 + Crotonoyl-CoA (R01175, EC 1.3.3.6, 1.3.8.7). Catalysed by acyl-CoA oxidase: CP968_32710; acyl-CoA dehydrogenase: CP968_26155, CP968_27970, CP968_33620.
26. Crotonoyl-CoA <=> (S)-3-Hydroxybutanoyl-CoA. (S)-3-Hydroxybutanoyl-CoA <=> Crotonoyl-CoA + H2O (R03026, EC 4.2.1.17). Catalysed by enoyl-CoA hydratase: CP968_10495; 3-hydroxyacyl-CoA dehydrogenase / enoyl-CoA hydratase / 3-hydroxybutyryl-CoA epimerase: CP968_06555.
27. (S)-3-Hydroxybutanoyl-CoA <=> Acetoacetyl-CoA. (S)-3-Hydroxybutanoyl-CoA + NAD+ <=> Acetoacetyl-CoA + NADH + H+ (R01975, EC 1.1.1.35). Catalysed by 3-hydroxyacyl-CoA dehydrogenase / enoyl-CoA hydratase / 3-hydroxybutyryl-CoA epimerase: CP968_06555.
28. Acetoacetyl-CoA <=> Acetyl-CoA. 2 Acetyl-CoA <=> CoA + Acetoacetyl-CoA (R00238, EC 2.3.1.16, 2.3.1.9). Catalysed by acetyl-CoA C-acetyltransferase: CP968_06560, CP968_10780, CP968_20120, CP968_23115, CP968_24635, CP968_29960; acetyl-CoA acyltransferase: CP968_23115, CP968_24635, CP968_08255, CP968_23270.

Fatty acid biosynthesis, initiation (module M00082, partly present)
1. Acetyl-CoA => Malonyl-CoA. ATP + Acetyl-CoA + HCO3- <=> ADP + Orthophosphate + Malonyl-CoA (R00742, EC 6.4.1.2). Catalysed by acetyl-CoA/propionyl-CoA/long-chain acyl-CoA carboxylase, biotin carboxylase, biotin carboxyl carrier protein: CP968_13000.
2. Malonyl-CoA => Malonyl-[acyl-carrier protein]. Malonyl-CoA + Acyl-carrier protein <=> CoA + Malonyl-[acyl-carrier protein] (R01626, EC 2.3.1.39). Catalysed by [acyl-carrier-protein] S-malonyltransferase: CP968_22885.
3. From the substrate of step 1: Acetyl-CoA => Acetyl-[acyl-carrier protein]. Reaction R01624. No gene is listed for this step.
4. Acetyl-[acyl-carrier protein] + Malonyl-[acyl-carrier protein] => Acetoacetyl-[acp]. Acetyl-[acyl-carrier protein] + Malonyl-[acyl-carrier protein] <=> Acetoacetyl-[acp] + CO2 + Acyl-carrier protein (R04355, EC 2.3.1.179). Catalysed by 3-oxoacyl-[acyl-carrier-protein] synthase II: CP968_00555, CP968_16705, CP968_22870.
- Alternative to steps 3-4: Acetyl-CoA + Malonyl-[acyl-carrier protein] => Acetoacetyl-[acp]. Acetyl-CoA + Malonyl-[acyl-carrier protein] <=> Acetoacetyl-[acp] + CoA + CO2 (R10707, EC 2.3.1.180). Catalysed by 3-oxoacyl-[acyl-carrier-protein] synthase III: CP968_00575, CP968_05675, CP968_05700, CP968_06760, CP968_10890, CP968_22880.

Further reactions
- Acetoacetyl-[acp] => (3R)-3-Hydroxybutanoyl-[acyl-carrier protein]. (3R)-3-Hydroxybutanoyl-[acyl-carrier protein] + NADP+ <=> Acetoacetyl-[acp] + NADPH + H+ (R04533, EC 1.1.1.100). Catalysed by 3-oxoacyl-[acyl-carrier protein] reductase: CP968_00570, CP968_09205, fabG (CP968_16715), CP968_24625, CP968_25405, fabG (CP968_25515), CP968_27880.
- Butyryl-[acp] + Malonyl-[acyl-carrier protein] => 3-Oxohexanoyl-[acp]. Butyryl-[acp] + Malonyl-[acyl-carrier protein] <=> 3-Oxohexanoyl-[acp] + CO2 + Acyl-carrier protein (R04952, EC 2.3.1.179). Catalysed by 3-oxoacyl-[acyl-carrier-protein] synthase II: CP968_00555, CP968_16705, CP968_22870.
- 3-Oxohexanoyl-[acp] => (3R)-3-Hydroxyhexanoyl-[acyl-carrier protein]. (3R)-3-Hydroxyhexanoyl-[acyl-carrier protein] + NADP+ <=> 3-Oxohexanoyl-[acp] + NADPH + H+ (R04953, EC 1.1.1.100). Catalysed by 3-oxoacyl-[acyl-carrier protein] reductase: CP968_00570, CP968_09205, fabG, CP968_24625, CP968_25405, CP968_27880.
- Hexanoyl-[acp] + Malonyl-[acyl-carrier protein] => 3-Oxooctanoyl-[acp]. Hexanoyl-[acp] + Malonyl-[acyl-carrier protein] <=> 3-Oxooctanoyl-[acp] + CO2 + Acyl-carrier protein (R04957, EC 2.3.1.179). Catalysed by 3-oxoacyl-[acyl-carrier-protein] synthase II: CP968_00555, CP968_16705, CP968_22870.
- 3-Oxooctanoyl-[acp] => (3R)-3-Hydroxyoctanoyl-[acyl-carrier protein]. (3R)-3-Hydroxyoctanoyl-[acyl-carrier protein] + NADP+ <=> 3-Oxooctanoyl-[acp] + NADPH + H+ (R04536, EC 1.1.1.100). Catalysed by 3-oxoacyl-[acyl-carrier protein] reductase: CP968_00570, CP968_09205, fabG, CP968_24625, CP968_25405, CP968_27880.
- Octanoyl-[acp] + Malonyl-[acyl-carrier protein] => 3-Oxodecanoyl-[acp]. Octanoyl-[acp] + Malonyl-[acyl-carrier protein] <=> 3-Oxodecanoyl-[acp] + CO2 + Acyl-carrier protein (R04960, EC 2.3.1.179). Catalysed by 3-oxoacyl-[acyl-carrier-protein] synthase II: CP968_00555, CP968_16705, CP968_22870.
- 3-Oxodecanoyl-[acp] => (3R)-3-Hydroxydecanoyl-[acyl-carrier protein]. (3R)-3-Hydroxydecanoyl-[acyl-carrier protein] + NADP+ <=> 3-Oxodecanoyl-[acp] + NADPH (R04534, EC 1.1.1.100). Catalysed by 3-oxoacyl-[acyl-carrier protein] reductase: CP968_00570, CP968_09205, fabG, CP968_24625, CP968_25405, CP968_27880.
- Decanoyl-[acp] + Malonyl-[acyl-carrier protein] => 3-Oxododecanoyl-[acp]. Decanoyl-[acp] + Malonyl-[acyl-carrier protein] <=> 3-Oxododecanoyl-[acp] + CO2 + Acyl-carrier protein (R04963, EC 2.3.1.179). Catalysed by 3-oxoacyl-[acyl-carrier-protein] synthase II: CP968_00555, CP968_16705, CP968_22870.
- 3-Oxododecanoyl-[acp] => (3R)-3-Hydroxydodecanoyl-[acyl-carrier protein]. (3R)-3-Hydroxydodecanoyl-[acyl-carrier protein] + NADP+ <=> 3-Oxododecanoyl-[acp] + NADPH + H+ (R04964, EC 1.1.1.100). Catalysed by 3-oxoacyl-[acyl-carrier protein] reductase: CP968_00570, CP968_09205, fabG, CP968_24625, CP968_25405, CP968_27880.
- Dodecanoyl-[acyl-carrier protein] + Malonyl-[acyl-carrier protein] => 3-Oxotetradecanoyl-[acp]. Dodecanoyl-[acyl-carrier protein] + Malonyl-[acyl-carrier protein] <=> 3-Oxotetradecanoyl-[acp] + CO2 + Acyl-carrier protein (R04726, EC 2.3.1.179). Catalysed by 3-oxoacyl-[acyl-carrier-protein] synthase II: CP968_00555, CP968_16705, CP968_22870.
- 3-Oxotetradecanoyl-[acp] => (3R)-3-Hydroxytetradecanoyl-[acyl-carrier protein]. (3R)-3-Hydroxytetradecanoyl-[acyl-carrier protein] + NADP+ <=> 3-Oxotetradecanoyl-[acp] + NADPH + H+ (R04566, EC 1.1.1.100). Catalysed by 3-oxoacyl-[acyl-carrier protein] reductase: CP968_00570, CP968_09205, fabG, CP968_24625, CP968_25405, CP968_27880.
- Tetradecanoyl-[acp] + Malonyl-[acyl-carrier protein] => 3-Oxohexadecanoyl-[acp]. Tetradecanoyl-[acp] + Malonyl-[acyl-carrier protein] <=> 3-Oxohexadecanoyl-[acp] + CO2 + Acyl-carrier protein (R04968, EC 2.3.1.179). Catalysed by 3-oxoacyl-[acyl-carrier-protein] synthase II: CP968_00555, CP968_16705, CP968_22870.
- 3-Oxohexadecanoyl-[acp] => (3R)-3-Hydroxypalmitoyl-[acyl-carrier protein]. (3R)-3-Hydroxypalmitoyl-[acyl-carrier protein] + NADP+ <=> 3-Oxohexadecanoyl-[acp] + NADPH + H+ (R04543, EC 1.1.1.100). Catalysed by 3-oxoacyl-[acyl-carrier protein] reductase: CP968_00570, CP968_09205, fabG, CP968_24625, CP968_25405, CP968_27880.
- (6Z,9Z,12Z,15Z,18Z,21Z)-Tetracosahexaenoyl-CoA => (2E,6Z,9Z,12Z,15Z,18Z,21Z)-Tetracosaheptaenoyl-CoA. (6Z,9Z,12Z,15Z,18Z,21Z)-Tetracosahexaenoyl-CoA + Oxygen <=> (2E,6Z,9Z,12Z,15Z,18Z,21Z)-Tetracosaheptaenoyl-CoA + Hydrogen peroxide (R07934, EC 1.3.3.6). Catalysed by acyl-CoA oxidase: CP968_32710.
- (6Z,9Z,12Z,15Z,18Z)-Tetracosapentaenoyl-CoA => (2E,6Z,9Z,12Z,15Z,18Z)-Tetracosahexaenoyl-CoA. (6Z,9Z,12Z,15Z,18Z)-Tetracosapentaenoyl-CoA + Oxygen <=> (2E,6Z,9Z,12Z,15Z,18Z)-Tetracosahexaenoyl-CoA + Hydrogen peroxide (R07950, EC 1.3.3.6). Catalysed by acyl-CoA oxidase: CP968_32710.
- Hexadecanoic acid => Palmitoyl-CoA. ATP + Hexadecanoic acid + CoA <=> AMP + Palmitoyl-CoA + Diphosphate (R01280, EC 6.2.1.3). Catalysed by long-chain-fatty-acid---CoA ligase: CP968_06785, CP968_14600, CP968_22335, CP968_24015, CP968_29790.
- Hexadecanoyl-[acp] => 3-Oxostearoyl-[acp]. Hexadecanoyl-[acp] + Malonyl-[acyl-carrier protein] <=> 3-Oxostearoyl-[acp] + Acyl-carrier protein + CO2 (R07762, EC 2.3.1.179). Catalysed by 3-oxoacyl-[acyl-carrier-protein] synthase II: CP968_00555, CP968_16705, CP968_22870.
- 3-Oxostearoyl-[acp] => (3R)-3-Hydroxyoctadecanoyl-[acyl-carrier protein]. 3-Oxostearoyl-[acp] + NADPH + H+ <=> (3R)-3-Hydroxyoctadecanoyl-[acyl-carrier protein] + NADP+ (R07763, EC 1.1.1.100). Catalysed by 3-oxoacyl-[acyl-carrier protein] reductase: CP968_00570, CP968_09205, fabG, CP968_24625, CP968_25405, CP968_27880.
- Links Octadecanoyl-[acyl-carrier protein] and Oleoyl-[acyl-carrier protein]. Octadecanoyl-[acyl-carrier protein] + 2 Reduced ferredoxin + Oxygen + 2 H+ <=> Oleoyl-[acyl-carrier protein] + 2 Oxidized ferredoxin + 2 H2O (R03370, EC 1.14.19.2). Catalysed by acyl-[acyl-carrier protein] desaturase: CP968_06605.
- Links Stearoyl-CoA and Oleoyl-CoA. Stearoyl-CoA + 2 Ferrocytochrome b5 + Oxygen + 2 H+ <=> Oleoyl-CoA + 2 Ferricytochrome b5 + 2 H2O (R02222, EC 1.14.19.1). Catalysed by stearoyl-CoA desaturase (Delta-9 desaturase): CP968_19915.
- Links Stearoyl-CoA and Oleoyl-CoA. Stearoyl-CoA + NADPH + H+ + Oxygen <=> Oleoyl-CoA + NADP+ + 2 H2O (R12048, EC 1.14.19.-). Catalysed by NADPH-dependent stearoyl-CoA 9-desaturase: CP968_01325; stearoyl-CoA 9-desaturase NADPH oxidoreductase: CP968_01320.

Modules complete in this genome
- beta-Oxidation, acyl-CoA synthesis (M00086)
- beta-Oxidation (M00087)
